1916227.0 (lanl/friendlyNets): biotin biosynthesis I
Organism: Candidatus Gastranaerophilales bacterium HUM_14
7 reactions and 8 genes.
The model file names no subsystems; reactions are grouped by the subsystem or pathway that their identifiers have in BiGG, VMH, KEGG or MetaCyc, so a group may be only a fragment of its pathway.

reaction | equation | compartment | EC | gene rule | PMID
rxn47768_c0: 3-oxo-glutaryl-[acp] methyl ester synthase | Malonyl-acp-methyl-ester + Malonyl-acyl-carrierprotein- <-> CO2 + ACP + 3-Ketoglutaryl-ACP-methyl-ester | cytosol | - | DAB08998.1 or DAB09001.1 or DAB05330.1 | -
rxn21857_c0: 3-oxo-glutaryl-[acp] methyl ester reductase | 3-Ketoglutaryl-ACP-methyl-ester + NADPH + H+ <-> 3-Hydroxyglutaryl-ACP-methyl-ester + NADP | cytosol | 1.1.1.100 | DAB08999.1 or DAB05328.1 | -
rxn21858_c0: RXN-11477 | 3-Hydroxyglutaryl-ACP-methyl-ester -> Enoylglutaryl-ACP-methyl-esters + H2O | cytosol | 4.2.1.59 | DAB07012.1 | -
rxn17731_c0: biotin synthase | 2 S-Adenosyl-L-methionine + L-Cysteine + Dethiobiotin -> 2 5'-Deoxyadenosine + L-Alanine + 2 L-Methionine + BIOT | cytosol | 2.8.1.6 | DAB08306.1 or DAB06276.1 | -
rxn21860_c0: RXN-11479 | Glutaryl-ACP-methyl-esters + Malonyl-acyl-carrierprotein- -> CO2 + ACP + 3-Ketopimeloyl-ACP-methyl-esters | cytosol | 2.3.1.41 | DAB08998.1 or DAB09001.1 | -
rxn21861_c0: 3-oxo-pimeloyl-[acp] methyl ester reductase | 3-Ketopimeloyl-ACP-methyl-esters + NADPH + H+ <-> NADP + 3-hydroxypimeloyl-ACP-methyl-esters | cytosol | 1.1.1.100 | DAB08999.1 or DAB05328.1 | -
rxn21862_c0: RXN-11481 | 3-hydroxypimeloyl-ACP-methyl-esters -> Enoylpimeloyl-ACP-methyl-esters + H2O | cytosol | 4.2.1.59 | DAB07012.1 | -

Genes: DAB08999.1, DAB05328.1, DAB07012.1, DAB08998.1, DAB09001.1, DAB05330.1, DAB08306.1, DAB06276.1